Methionine Metabolism in an organism or community that the file does not name
Subsystem of E. coli iJR904 (bioasp/meneco-pp), a genome-scale metabolic model of an organism or community that the file does not name. It holds 13 reactions.
The model file names no subsystems; reactions are grouped by the subsystem or pathway that their identifiers have in BiGG, VMH, KEGG or MetaCyc, so a group may be only a fragment of its pathway.

1. 4,5-dihydroxy-2,3-pentanedione cyclization (spontaneous) (DHPTDCs)
   4,5-dihydroxy-2,3-pentanedione -> H2O + 4-hydroxy-5-methyl-3(2H)-furanone  (cytosol)

2. Homoserine O-succinyltransferase (HSST), EC 2.3.1.46
   hom-L + Succinyl-CoA -> O-Succinyl-L-homoserine + CoA  (cytosol)

3. O-succinylhomoserine lyase (L-cysteine) (SHSL1), EC 2.5.1.48
   cys-L + O-Succinyl-L-homoserine -> Succinate + H+ + cyst-L  (cytosol)

4. Cystathionine b-lyase (CYSTL), EC 4.4.1.8
   cyst-L + H2O -> Pyruvate + hcys-L + Ammonium  (cytosol)

5. Homocysteine S-methyltransferase (HCYSMT), EC 2.1.1, 2.1.1.10
   S-Adenosyl-L-methionine + hcys-L -> H+ + met-L + S-Adenosyl-L-homocysteine  (cytosol)

6. S-adenosylhomocysteine nucleosidase (AHCYSNS), EC 3.2.2.9
   S-Adenosyl-L-homocysteine + H2O -> S-Ribosyl-L-homocysteine + Adenine  (cytosol)

7. Methionine adenosyltransferase (METAT), EC 2.5.1.6
   ATP C10H12N5O13P3 + H2O + met-L -> Diphosphate + Phosphate + S-Adenosyl-L-methionine  (cytosol)

8. Methionine oxidation (spontaneous) (METOX1s)
   Hydrogen peroxide + met-L -> metsox-S-L + H2O  (cytosol)

9. L-methionine-S-oxide reductase (METSOXR1), EC 1.8.4.13, 1.8.4.14
   metsox-S-L + Reduced thioredoxin -> H2O + Oxidized thioredoxin + met-L  (cytosol)

10. Methionine oxidation 2 (spontaneous) (METOX2s)
   Hydrogen peroxide + met-L -> metsox-R-L + H2O  (cytosol)

11. L-methionine-R-sulfoxide reductase (METSOXR2), EC 1.8.4.14
   metsox-R-L + Reduced thioredoxin -> H2O + Oxidized thioredoxin + met-L  (cytosol)

12. Homocysteine Methyltransferase (HCYSMT2), EC 2.1.1.10
   hcys-L + S-Methyl-L-methionine -> H+ + 2 met-L  (cytosol)

13. Methionine synthase (METS), EC 2.1.1.13
   5-Methyltetrahydrofolate + hcys-L -> H+ + 5,6,7,8-Tetrahydrofolate + met-L  (cytosol)